One subsystem of 1781068.0 (lanl/friendlyNets), a genome-scale metabolic model of Microbulbifer flavimaris: 11 reactions and 12 genes.
The model file names no subsystems; reactions are grouped by the subsystem or pathway that their identifiers have in BiGG, VMH, KEGG or MetaCyc, so a group may be only a fragment of its pathway.

1. (S)-malate:NAD+ oxidoreductase, EC 1.1.1.299, 1.1.1.37
   L-Malate + NAD ⇌ NADH + Oxaloacetate + H+  (cytosol)
   Genes: WP_067080890.1 or WP_067085113.1

2. acetyl-CoA:oxaloacetate C-acetyltransferase (thioester-hydrolysing), EC 2.3.3.1, 2.3.3.16, 2.3.3.3
   H2O + Acetyl-CoA + Oxaloacetate → CoA + H+ + Citrate  (cytosol)
   Genes: WP_067079544.1

3. citrate hydro-lyase (cis-aconitate-forming), EC 4.2.1.3, 4.2.1.4
   Citrate ⇌ H2O + cis-Aconitate  (cytosol)
   Genes: WP_067083078.1 or WP_067081673.1

4. isocitrate hydro-lyase (cis-aconitate-forming), EC 4.2.1.3
   Isocitrate ⇌ cis-Aconitate + H2O  (cytosol)
   Genes: WP_067083078.1 or WP_067081673.1

5. Succinate:CoA ligase (ADP-forming), EC 6.2.1.5
   ATP + CoA + Succinate → ADP + Phosphate + Succinyl-CoA  (cytosol)
   Genes: WP_067079558.1 and WP_067079557.1

6. succinyl-CoA:enzyme N6-(dihydrolipoyl)lysine S-succinyltransferase, EC 2.3.1.61
   Succinyl-CoA + Dihydrolipoamide ⇌ CoA + S-Succinyldihydrolipoamide  (cytosol)
   Genes: WP_067079554.1

7. 3-Carboxy-1-hydroxypropyl-ThPP:lipoamde, EC 1.2.4.2
   3-Carboxy-1-hydroxypropyl-ThPP + Lipoamide ⇌ S-Succinyldihydrolipoamide + TPP  (cytosol)
   Genes: WP_067081687.1

8. 2-Oxoglutarate:Thiamin diphosphate 2-oxidoreductase(decarboxylating, EC 1.2.4.2
   2-Oxoglutarate + TPP + H+ → CO2 + 3-Carboxy-1-hydroxypropyl-ThPP  (cytosol)
   Genes: WP_067081687.1

9. (S)-malate hydro-lyase (fumarate-forming), EC 4.2.1.2
   L-Malate ⇌ H2O + Fumarate  (cytosol)
   Genes: WP_067086098.1 or WP_067086430.1

10. Isocitrate:NADP+ oxidoreductase (decarboxylating), EC 1.1.1.42
   NADP + Isocitrate ⇌ NADPH + H+ + Oxalosuccinate  (cytosol)
   Genes: WP_067080989.1

11. oxalosuccinate carboxy-lyase (2-oxoglutarate-forming), EC 1.1.1.42, 4.1.1.-
   Oxalosuccinate + H+ → 2-Oxoglutarate + CO2  (cytosol)
   Genes: WP_067080989.1

Subsystem: Citrate cycle (TCA cycle)